Pathway: 2-Oxocarboxylic acid metabolism - Burkholderia pyrrocinia
KEGG pathway bpyr01210
Organism: Burkholderia pyrrocinia (Prokaryotes > Bacteria > Betaproteobacteria > Burkholderia)
Projected from a reference pathway through KEGG orthologs, so not all of it need apply to this organism.
Class: Pathway map

## Valine/isoleucine biosynthesis, pyruvate => valine / 2-oxobutanoate => isoleucine (module M00019, complete in this genome)
1. Pyruvate => (S)-2-Acetolactate. (S)-2-Acetolactate + CO2 <=> 2 Pyruvate (R00226, EC 2.2.1.6). Catalysed by acetolactate synthase I/II/III large subunit: ABD05_01355, ABD05_06720, ABD05_17695, ABD05_26425, ABD05_33450; acetolactate synthase I/III small subunit: ABD05_01350.
2. (S)-2-Acetolactate <=> 3-Hydroxy-3-methyl-2-oxobutanoic acid (R05071, EC 1.1.1.86). Catalysed by ketol-acid reductoisomerase: ABD05_01345.
3. 3-Hydroxy-3-methyl-2-oxobutanoic acid => (R)-2,3-Dihydroxy-3-methylbutanoate. (R)-2,3-Dihydroxy-3-methylbutanoate + NADP+ <=> 3-Hydroxy-3-methyl-2-oxobutanoic acid + NADPH + H+ (R04440, EC 1.1.1.86). Catalysed by ketol-acid reductoisomerase: ABD05_01345.
Alternative to steps 2-3: (S)-2-Acetolactate => (R)-2,3-Dihydroxy-3-methylbutanoate. (R)-2,3-Dihydroxy-3-methylbutanoate + NADP+ <=> (S)-2-Acetolactate + NADPH + H+ (R04439, EC 1.1.1.86). Catalysed by ketol-acid reductoisomerase: ABD05_01345.
4. (R)-2,3-Dihydroxy-3-methylbutanoate => 3-Methyl-2-oxobutanoic acid. (R)-2,3-Dihydroxy-3-methylbutanoate <=> 3-Methyl-2-oxobutanoic acid + H2O (R04441, EC 4.2.1.9). Catalysed by dihydroxy-acid dehydratase: ABD05_02360, ABD05_29845.
5. 3-Methyl-2-oxobutanoic acid <=> L-Valine. L-Valine + 2-Oxoglutarate <=> 3-Methyl-2-oxobutanoic acid + L-Glutamate (R01214, EC 2.6.1.42). Catalysed by branched-chain amino acid aminotransferase: ABD05_03205.
6. New starting compound: 2-Oxobutanoate => (S)-2-Aceto-2-hydroxybutanoate. Pyruvate + 2-Oxobutanoate <=> (S)-2-Aceto-2-hydroxybutanoate + CO2 (R08648, EC 2.2.1.6). Catalysed by acetolactate synthase I/II/III large subunit: ABD05_01355, ABD05_06720, ABD05_17695, ABD05_26425, ABD05_33450; acetolactate synthase I/III small subunit: ABD05_01350.
7. (S)-2-Aceto-2-hydroxybutanoate <=> (R)-3-Hydroxy-3-methyl-2-oxopentanoate (R05069, EC 1.1.1.86). Catalysed by ketol-acid reductoisomerase: ABD05_01345.
8. (R)-3-Hydroxy-3-methyl-2-oxopentanoate => (R)-2,3-Dihydroxy-3-methylpentanoate. (R)-2,3-Dihydroxy-3-methylpentanoate + NADP+ <=> (R)-3-Hydroxy-3-methyl-2-oxopentanoate + NADPH + H+ (R05068, EC 1.1.1.86). Catalysed by ketol-acid reductoisomerase: ABD05_01345.
9. (R)-2,3-Dihydroxy-3-methylpentanoate => (S)-3-Methyl-2-oxopentanoic acid. (R)-2,3-Dihydroxy-3-methylpentanoate <=> (S)-3-Methyl-2-oxopentanoic acid + H2O (R05070, EC 4.2.1.9). Catalysed by dihydroxy-acid dehydratase: ABD05_02360, ABD05_29845.
10. (S)-3-Methyl-2-oxopentanoic acid <=> L-Isoleucine. L-Isoleucine + 2-Oxoglutarate <=> (S)-3-Methyl-2-oxopentanoic acid + L-Glutamate (R02199, EC 2.6.1.42). Catalysed by branched-chain amino acid aminotransferase: ABD05_03205.

## Citrate cycle, first carbon oxidation, oxaloacetate => 2-oxoglutarate (module M00010, complete in this genome)
1. Oxaloacetate + Acetyl-CoA => Citrate. Citrate + CoA <=> Acetyl-CoA + H2O + Oxaloacetate (R00351, EC 2.3.3.1, 2.3.3.5). Catalysed by citrate synthase: ABD05_02720, gltA (ABD05_16940); 2-methylcitrate synthase: ABD05_22195.
2. Citrate => Isocitrate. Citrate <=> cis-Aconitate + H2O (R01325, EC 4.2.1.3). Catalysed by aconitate hydratase: acnA (ABD05_16995); aconitate hydratase 2 / 2-methylisocitrate dehydratase: ABD05_26465. Then: Isocitrate <=> cis-Aconitate + H2O (R01900, EC 4.2.1.3). Catalysed by aconitate hydratase: acnA; aconitate hydratase 2 / 2-methylisocitrate dehydratase: ABD05_26465. Alternatively: Citrate <=> Isocitrate (R01324, EC 4.2.1.3). Catalysed by aconitate hydratase: acnA; aconitate hydratase 2 / 2-methylisocitrate dehydratase: ABD05_26465.
3. Isocitrate => 2-Oxoglutarate. Isocitrate + NADP+ <=> Oxalosuccinate + NADPH + H+ (R01899, EC 1.1.1.42). Catalysed by isocitrate dehydrogenase: ABD05_02665, ABD05_02670. Then: Oxalosuccinate <=> 2-Oxoglutarate + CO2 (R00268, EC 1.1.1.42). Catalysed by isocitrate dehydrogenase: ABD05_02665, ABD05_02670. Alternatively: Isocitrate + NADP+ <=> 2-Oxoglutarate + CO2 + NADPH + H+ (R00267, EC 1.1.1.42). Catalysed by isocitrate dehydrogenase: ABD05_02665, ABD05_02670.

## Ornithine biosynthesis, glutamate => ornithine (module M00028, complete in this genome)
1. L-Glutamate => N-Acetyl-L-glutamate. Acetyl-CoA + L-Glutamate <=> CoA + N-Acetyl-L-glutamate (R00259, EC 2.3.1.1). Catalysed by amino-acid N-acetyltransferase: ABD05_20250; glutamate N-acetyltransferase / amino-acid N-acetyltransferase: argJ (ABD05_08445); amino-acid N-acetyltransferase: ABD05_00695.
2. N-Acetyl-L-glutamate => N-Acetyl-L-glutamate 5-phosphate. ATP + N-Acetyl-L-glutamate <=> ADP + N-Acetyl-L-glutamate 5-phosphate (R02649, EC 2.7.2.8). Catalysed by acetylglutamate kinase: ABD05_05530, ABD05_19050.
3. N-Acetyl-L-glutamate 5-phosphate => N-Acetyl-L-glutamate 5-semialdehyde. N-Acetyl-L-glutamate 5-semialdehyde + Orthophosphate + NADP+ <=> N-Acetyl-L-glutamate 5-phosphate + NADPH + H+ (R03443, EC 1.2.1.38). Catalysed by N-acetyl-gamma-glutamyl-phosphate reductase: ABD05_07185, ABD05_29935.
4. N-Acetyl-L-glutamate 5-semialdehyde => N-Acetylornithine. N-Acetylornithine + 2-Oxoglutarate <=> N-Acetyl-L-glutamate 5-semialdehyde + L-Glutamate (R02283, EC 2.6.1.11). Catalysed by acetylornithine/N-succinyldiaminopimelate aminotransferase: argD (ABD05_02505).
5. N-Acetylornithine => L-Ornithine. N-Acetylornithine + H2O <=> Acetate + L-Ornithine (R00669, EC 3.5.1.16). Catalysed by acetylornithine deacetylase: ABD05_15935, ABD05_31940. Alternatively: N-Acetylornithine + L-Glutamate <=> L-Ornithine + N-Acetyl-L-glutamate (R02282, EC 2.3.1.35). Catalysed by glutamate N-acetyltransferase / amino-acid N-acetyltransferase: argJ.

## Leucine biosynthesis, 2-oxoisovalerate => 2-oxoisocaproate (module M00432, complete in this genome)
1. 3-Methyl-2-oxobutanoic acid + Acetyl-CoA => alpha-Isopropylmalate. alpha-Isopropylmalate + CoA <=> Acetyl-CoA + 3-Methyl-2-oxobutanoic acid + H2O (R01213, EC 2.3.3.13). Catalysed by 2-isopropylmalate synthase: ABD05_01330, ABD05_04100, ABD05_20300.
2. alpha-Isopropylmalate => (2R,3S)-3-Isopropylmalate. alpha-Isopropylmalate <=> 2-Isopropylmaleate + H2O (R03968, EC 4.2.1.33). Catalysed by 3-isopropylmalate/(R)-2-methylmalate dehydratase large subunit: ABD05_16885; 3-isopropylmalate/(R)-2-methylmalate dehydratase small subunit: ABD05_16875. Then: (2R,3S)-3-Isopropylmalate <=> 2-Isopropylmaleate + H2O (R04001, EC 4.2.1.33). Catalysed by 3-isopropylmalate/(R)-2-methylmalate dehydratase large subunit: ABD05_16885; 3-isopropylmalate/(R)-2-methylmalate dehydratase small subunit: ABD05_16875.
3. (2R,3S)-3-Isopropylmalate => 4-Methyl-2-oxopentanoate. (2R,3S)-3-Isopropylmalate + NAD+ <=> (2S)-2-Isopropyl-3-oxosuccinate + NADH + H+ (R04426, EC 1.1.1.85). Catalysed by 3-isopropylmalate dehydrogenase: ABD05_16870. Then: 4-Methyl-2-oxopentanoate + CO2 <=> (2S)-2-Isopropyl-3-oxosuccinate (R01652). Non-enzymatic.

## Isoleucine biosynthesis, pyruvate => 2-oxobutanoate (module M00535, partly present)
1. Pyruvate => (R)-2-Methylmalate. Reaction R07399. No gene is listed for this step.
2. (R)-2-Methylmalate => 2-Methylmaleate. (R)-2-Methylmalate <=> 2-Methylmaleate + H2O (R03896, EC 4.2.1.35). Catalysed by 3-isopropylmalate/(R)-2-methylmalate dehydratase large subunit: ABD05_16885; 3-isopropylmalate/(R)-2-methylmalate dehydratase small subunit: ABD05_16875.
3. 2-Methylmaleate => D-erythro-3-Methylmalate. 2-Methylmaleate + H2O <=> D-erythro-3-Methylmalate (R03898, EC 4.2.1.35). Catalysed by 3-isopropylmalate/(R)-2-methylmalate dehydratase large subunit: ABD05_16885; 3-isopropylmalate/(R)-2-methylmalate dehydratase small subunit: ABD05_16875.
4. D-erythro-3-Methylmalate => 2-Oxobutanoate. 2-Oxobutanoate + CO2 + NADH + H+ <=> D-erythro-3-Methylmalate + NAD+ (R00994, EC 1.1.1.85). Catalysed by 3-isopropylmalate dehydrogenase: ABD05_16870.

## Further reactions
L-Aspartate => 4-Phospho-L-aspartate. ATP + L-Aspartate <=> ADP + 4-Phospho-L-aspartate (R00480, EC 2.7.2.4). Catalysed by aspartate kinase: ABD05_00295.
4-Phospho-L-aspartate => L-Aspartate 4-semialdehyde. L-Aspartate 4-semialdehyde + Orthophosphate + NADP+ <=> 4-Phospho-L-aspartate + NADPH + H+ (R02291, EC 1.2.1.11). Catalysed by aspartate-semialdehyde dehydrogenase: ABD05_16860.
2-Oxoglutarate <=> L-Glutamate. L-Alanine + 2-Oxoglutarate <=> Pyruvate + L-Glutamate (R00258, EC 2.6.1.2). Catalysed by alanine-synthesizing transaminase: ABD05_15435.
2-Oxoglutarate => Succinyl-CoA. 2-Oxoglutarate + CoA + NAD+ <=> Succinyl-CoA + CO2 + NADH + H+ (R08549, EC 1.2.1.105). Catalysed by 2-oxoglutarate dehydrogenase E1 component: sucA (ABD05_13335); dihydrolipoyl dehydrogenase: ABD05_00590, ABD05_11955, ABD05_13345; 2-oxoglutarate dehydrogenase E2 component (dihydrolipoamide succinyltransferase): ABD05_13340.
2-Oxoadipate => Glutaryl-CoA. 2-Oxoadipate + CoA + NAD+ <=> Glutaryl-CoA + CO2 + NADH + H+ (R01933, EC 1.2.1.-). Catalysed by dihydrolipoyl dehydrogenase: ABD05_00590, ABD05_11955, ABD05_13345; 2-oxoglutarate dehydrogenase E2 component (dihydrolipoamide succinyltransferase): ABD05_13340.
2-Oxoadipate <=> L-2-Aminoadipate. L-2-Aminoadipate + 2-Oxoglutarate <=> 2-Oxoadipate + L-Glutamate (R01939, EC 2.6.1.39). Catalysed by 2-aminoadipate transaminase: ABD05_01785, ABD05_19130.
Pyruvate => Acetyl-CoA. Pyruvate + CoA + NAD+ <=> Acetyl-CoA + CO2 + NADH + H+ (R00209, EC 1.2.1.104). Catalysed by pyruvate dehydrogenase E1 component: aceE (ABD05_00600), ABD05_19910; dihydrolipoyl dehydrogenase: ABD05_00590, ABD05_11955, ABD05_13345; pyruvate dehydrogenase E2 component (dihydrolipoyllysine-residue acetyltransferase): ABD05_00595.
3-Methyl-2-oxobutanoic acid => 2-Methylpropanoyl-CoA. 3-Methyl-2-oxobutanoic acid + CoA + NAD+ <=> 2-Methylpropanoyl-CoA + CO2 + NADH + H+ (R01210, EC 1.2.1.25). Catalysed by 2-oxoisovalerate dehydrogenase E1 component subunit alpha: ABD05_11940; 2-oxoisovalerate dehydrogenase E1 component subunit beta: ABD05_11945; dihydrolipoyl dehydrogenase: ABD05_00590, ABD05_11955, ABD05_13345; 2-oxoisovalerate dehydrogenase E2 component (dihydrolipoyl transacylase): ABD05_11950.
2-Oxobutanoate <=> (S)-2-Aminobutanoate. (S)-2-Aminobutanoate + 2-Oxoglutarate <=> 2-Oxobutanoate + L-Glutamate (R10991, EC 2.6.1.42). Catalysed by branched-chain amino acid aminotransferase: ABD05_03205.
(S)-3-Methyl-2-oxopentanoic acid => (S)-2-Methylbutanoyl-CoA. (S)-3-Methyl-2-oxopentanoic acid + CoA + NAD+ <=> (S)-2-Methylbutanoyl-CoA + CO2 + NADH + H+ (R03171, EC 1.2.1.25). Catalysed by 2-oxoisovalerate dehydrogenase E1 component subunit alpha: ABD05_11940; 2-oxoisovalerate dehydrogenase E1 component subunit beta: ABD05_11945; dihydrolipoyl dehydrogenase: ABD05_00590, ABD05_11955, ABD05_13345; 2-oxoisovalerate dehydrogenase E2 component (dihydrolipoyl transacylase): ABD05_11950.
alpha-Isopropylmalate => (2R,3S)-3-Isopropylmalate. (2R,3S)-3-Isopropylmalate <=> alpha-Isopropylmalate (R10170, EC 4.2.1.33). Catalysed by 3-isopropylmalate/(R)-2-methylmalate dehydratase large subunit: ABD05_16885; 3-isopropylmalate/(R)-2-methylmalate dehydratase small subunit: ABD05_16875.
(2R,3S)-3-Isopropylmalate => 4-Methyl-2-oxopentanoate. (2R,3S)-3-Isopropylmalate + NAD+ <=> 4-Methyl-2-oxopentanoate + CO2 + NADH + H+ (R10052, EC 1.1.1.85). Catalysed by 3-isopropylmalate dehydrogenase: ABD05_16870.
4-Methyl-2-oxopentanoate <=> L-Leucine. L-Leucine + 2-Oxoglutarate <=> 4-Methyl-2-oxopentanoate + L-Glutamate (R01090, EC 2.6.1.42). Catalysed by branched-chain amino acid aminotransferase: ABD05_03205.
4-Methyl-2-oxopentanoate => 3-Methylbutanoyl-CoA. 4-Methyl-2-oxopentanoate + CoA + NAD+ <=> 3-Methylbutanoyl-CoA + CO2 + NADH + H+ (R01651, EC 1.2.1.25). Catalysed by 2-oxoisovalerate dehydrogenase E1 component subunit alpha: ABD05_11940; 2-oxoisovalerate dehydrogenase E1 component subunit beta: ABD05_11945; dihydrolipoyl dehydrogenase: ABD05_00590, ABD05_11955, ABD05_13345; 2-oxoisovalerate dehydrogenase E2 component (dihydrolipoyl transacylase): ABD05_11950.
L-Alanine <=> Pyruvate. L-Alanine + Glyoxylate <=> Pyruvate + Glycine (R00369, EC 2.6.1.-). Catalysed by 2-aminoadipate transaminase: ABD05_01785, ABD05_19130.
2-(2'-Methylthio)ethylmalic acid <=> 3-(2'-Methylthio)ethylmalic acid (R08620, EC 4.2.1.170). Catalysed by 3-isopropylmalate/(R)-2-methylmalate dehydratase large subunit: ABD05_16885.
Links 2-Oxo-5-methylthiopentanoic acid and Homomethionine. 2-Oxo-5-methylthiopentanoic acid + L-Amino acid <=> Homomethionine + 2-Oxo acid (R08622, EC 2.6.1.-). Catalysed by branched-chain amino acid aminotransferase: ABD05_03205.
2-(3'-Methylthio)propylmalic acid <=> 3-(3'-Methylthio)propylmalic acid (R08624, EC 4.2.1.170). Catalysed by 3-isopropylmalate/(R)-2-methylmalate dehydratase large subunit: ABD05_16885.
Links 2-Oxo-6-methylthiohexanoic acid and Dihomomethionine. 2-Oxo-6-methylthiohexanoic acid + L-Amino acid <=> Dihomomethionine + 2-Oxo acid (R08626, EC 2.6.1.-). Catalysed by branched-chain amino acid aminotransferase: ABD05_03205.
2-(4'-Methylthio)butylmalic acid <=> 3-(4'-Methylthio)butylmalic acid (R08628, EC 4.2.1.170). Catalysed by 3-isopropylmalate/(R)-2-methylmalate dehydratase large subunit: ABD05_16885.
2-(5'-Methylthio)pentylmalic acid <=> 3-(5'-Methylthio)pentylmalic acid (R08634, EC 4.2.1.170). Catalysed by 3-isopropylmalate/(R)-2-methylmalate dehydratase large subunit: ABD05_16885.
2-(6'-Methylthio)hexylmalic acid <=> 3-(6'-Methylthio)hexylmalic acid (R08641, EC 4.2.1.170). Catalysed by 3-isopropylmalate/(R)-2-methylmalate dehydratase large subunit: ABD05_16885.
2-(7'-Methylthio)heptylmalic acid <=> 3-(7'-Methylthio)heptylmalic acid (R08645, EC 4.2.1.170). Catalysed by 3-isopropylmalate/(R)-2-methylmalate dehydratase large subunit: ABD05_16885.

## Modules complete in this genome
Valine/isoleucine biosynthesis, pyruvate => valine / 2-oxobutanoate => isoleucine (M00019)
Ornithine biosynthesis, glutamate => ornithine (M00028)
Citrate cycle, first carbon oxidation, oxaloacetate => 2-oxoglutarate (M00010)
Citrate cycle, second carbon oxidation, 2-oxoglutarate => oxaloacetate (M00011)
Leucine biosynthesis, 2-oxoisovalerate => 2-oxoisocaproate (M00432)
Pyruvate oxidation, pyruvate => acetyl-CoA (M00307)
